One subsystem of output_orthofinder_from_ec042 (PaulineGHG/aucomana), a genome-scale metabolic model of an organism or community that the file does not name: 6 reactions and 1 gene.

1. acetoacetyl-[acyl-carrier protein] reductase
   an acetoacetyl-[acp] + NADPH + H+ => a (3R)-3-hydroxybutanoyl-[acp] + NADP+  (cytosol)
   Genes: EcHS_A1215

2. 3-hydroxyhexanoyl-[acyl-carrier protein] reductase
   a 3-oxohexanoyl-[acp] + NADPH + H+ => a (3R)-3-hydroxyhexanoyl-[acp] + NADP+  (cytosol)
   Genes: EcHS_A1215

3. 3-oxo-octanoyl-[acyl-carrier protein] reductase
   a 3-oxooctanoyl-[acp] + H+ + NADPH => NADP+ + a (3R)-3-hydroxyoctanoyl-[acp]  (cytosol)
   Genes: EcHS_A1215

4. 3-oxo-decanoyl-[acyl-carrier protein] reductase
   a 3-oxodecanoyl-[acp] + NADPH + H+ => a (3R)-3-hydroxydecanoyl-[acp] + NADP+  (cytosol)
   Genes: EcHS_A1215

5. 3-oxo-dodecanoyl-[acyl-carrier protein] reductase
   a 3-oxododecanoyl-[acp] + NADPH + H+ => a (3R)-3-hydroxydodecanoyl-[acp] + NADP+  (cytosol)
   Genes: EcHS_A1215

6. 3-oxo-meristoyl-[acyl-carrier protein] reductase
   H+ + a 3-oxotetradecanoyl-[acp] + NADPH => a (3R)-3-hydroxytetradecanoyl-[acp] + NADP+  (cytosol)
   Genes: EcHS_A1215

Subsystem: tetradecanoate biosynthesis (mitochondria)